Cardiolipin Biosynthesis CL(i-13:0/a-13:0/i-15:0/a-25:0)[rac] (SMP0589610)

Organism: Rattus norvegicus
Category: Metabolite Pathway / Metabolic
Propagated by homology from SMP0357649

Summary
Cardiolipin (CL) is an important component of the inner mitochondrial membrane where it constitutes about 20% of the total lipid composition. It is essential for the optimal function of numerous enzymes that are involved in mitochondrial energy metabolism (Wikipedia). Cardiolipin biosynthesis occurs mainly in the mitochondria, but there also exists an alternative synthesis route for CDP-diacylglycerol that takes place in the endoplasmic reticulum. This second route may supplement this pathway. All membrane-localized enzymes are coloured dark green in the image. First, dihydroxyacetone phosphate (or glycerone phosphate) from glycolysis is used by the cytosolic enzyme glycerol-3-phosphate dehydrogenase [NAD(+)] to synthesize sn-glycerol 3-phosphate. Second, the mitochondrial outer membrane enzyme glycerol-3-phosphate acyltransferase esterifies an acyl-group to the sn-1 position of sn-glycerol 3-phosphate to form 1-acyl-sn-glycerol 3-phosphate (lysophosphatidic acid or LPA). Third, the enzyme 1-acyl-sn-glycerol-3-phosphate acyltransferase converts LPA into phosphatidic acid (PA or 1,2-diacyl-sn-glycerol 3-phosphate) by esterifying an acyl-group to the sn-2 position of the glycerol backbone. PA is then transferred to the inner mitochondrial membrane to continue cardiolipin synthesis. Fourth, magnesium-dependent phosphatidate cytidylyltransferase catalyzes the conversion of PA into CDP-diacylglycerol. Fifth, CDP-diacylglycerol--glycerol-3-phosphate 3-phosphatidyltransferase synthesizes phosphatidylglycerophosphate (PGP). Sixth, phosphatidylglycerophosphatase and protein-tyrosine phosphatase dephosphorylates PGP to form phosphatidylglycerol (PG). Last, cardiolipin synthase catalyzes the synthesis of cardiolipin by transferring a phosphatidyl group from a second CDP-diacylglycerol to PG. It requires a divalent metal cation cofactor.

References
PMID 15057822, PMID 22673903, PMID 15489334, PMID 15632090